Nicotinate and nicotinamide metabolism in Homo sapiens
Subsystem of ecModel_batch (SysBioChalmers/EnzymeConstrained_humanModels), a genome-scale metabolic model of Homo sapiens. It holds 113 reactions and 47 genes.

1. (arm)
   isocitrate + NADP+ → pmet_HMR_0712  (peroxisome)
   Genes: IDH1 or IDH2

2. (No1)
   4.7646e-06 prot_O75874 [extracellular] + pmet_HMR_0712 [peroxisome] → AKG [peroxisome] + CO2 [peroxisome] + NADPH [peroxisome]
   Genes: IDH1

3. (No2)
   4.7646e-06 prot_P48735 [extracellular] + pmet_HMR_0712 [peroxisome] → AKG [peroxisome] + CO2 [peroxisome] + NADPH [peroxisome]
   Genes: IDH2

4. (No1)
   3-hydroxyanthranilate [cytosol] + O2 [cytosol] + 1.1111e-05 prot_P46952 [extracellular] → 2-amino-3-carboxymuconate semialdehyde [cytosol] + H+ [cytosol]
   Genes: HAAO

5. (No1)
   H2O [cytosol] + NAD+ [cytosol] + 1.6633 prot_Q9BQG2 [extracellular] → AMP [cytosol] + 2 H+ [cytosol] + nicotinamide D-ribonucleotide [cytosol]
   Genes: NUDT12

6. (No1)
   nicotinamide D-ribonucleotide [cytosol] + PPi [cytosol] + 0.0064152 prot_P43490 [extracellular] → H+ [cytosol] + nicotinamide [cytosol] + PRPP [cytosol]
   Genes: NAMPT

7. (No1)
   nicotinamide [cytosol] + SAM [cytosol] + 0.00027233 prot_P40261 [extracellular] → 1-methylnicotinamide [cytosol] + SAH [cytosol]
   Genes: NNMT

8. (No1)
   H+ [cytosol] + nicotinamide [cytosol] + ribose-1-phosphate [cytosol] + 2.5253e-06 prot_P00491 [extracellular] → nicotinamide ribonucleoside [cytosol] + Pi [cytosol]
   Genes: PNP

9. (arm)
   ATP + nicotinamide ribonucleoside → pmet_HMR_4265  (cytosol)
   Genes: NMRK2 or NMRK1

10. (No1)
   0.0001634 prot_Q9NPI5 [extracellular] + pmet_HMR_4265 [cytosol] → ADP [cytosol] + H+ [cytosol] + nicotinamide D-ribonucleotide [cytosol]
   Genes: NMRK2

11. (arm)
   H2O + nicotinamide D-ribonucleotide → pmet_HMR_4264  (cytosol)
   Genes: ACP3 or NT5C2 or NT5C1A or NT5C3A or NT5C or NT5E or NT5C3B or NT5C1B or NT5M

12. (No1)
   9.6117e-07 prot_P15309 [extracellular] + pmet_HMR_4264 [cytosol] → nicotinamide ribonucleoside [cytosol] + Pi [cytosol]
   Genes: ACP3

13. (reversible) (No1)
   nicotinamide ribonucleoside [cytosol] + Pi [cytosol] + 2.5253e-06 prot_P00491 [extracellular] → H+ [cytosol] + nicotinamide [cytosol] + ribose-1-phosphate [cytosol]
   Genes: PNP

14. (reversible) (No1)
   H+ [cytosol] + nicotinamide [cytosol] + PRPP [cytosol] + 0.036216 prot_P43490 [extracellular] → nicotinamide D-ribonucleotide [cytosol] + PPi [cytosol]
   Genes: NAMPT

15. Nicotinamide-Nucleotide Adenylyltransferase (arm)
   ATP + H+ + nicotinamide D-ribonucleotide → pmet_NMNATr  (cytosol)
   Genes: NMNAT2 or NMNAT3

16. Nicotinamide-Nucleotide Adenylyltransferase (No1)
   5.1536e-06 prot_Q9BZQ4 [extracellular] + pmet_NMNATr [cytosol] → NAD+ [cytosol] + PPi [cytosol]
   Genes: NMNAT2

17. Nicotinamide-Nucleotide Adenylyltransferase (No2)
   5.1536e-06 prot_Q96T66 [extracellular] + pmet_NMNATr [cytosol] → NAD+ [cytosol] + PPi [cytosol]
   Genes: NMNAT3

18. (No2)
   9.6117e-07 prot_P49902 [extracellular] + pmet_HMR_4264 [cytosol] → nicotinamide ribonucleoside [cytosol] + Pi [cytosol]
   Genes: NT5C2

19. (No3)
   9.6117e-07 prot_Q9BXI3 [extracellular] + pmet_HMR_4264 [cytosol] → nicotinamide ribonucleoside [cytosol] + Pi [cytosol]
   Genes: NT5C1A

20. (No4)
   9.6117e-07 prot_Q9H0P0 [extracellular] + pmet_HMR_4264 [cytosol] → nicotinamide ribonucleoside [cytosol] + Pi [cytosol]
   Genes: NT5C3A

21. (No5)
   2.8607e-07 prot_Q8TCD5 [extracellular] + pmet_HMR_4264 [cytosol] → nicotinamide ribonucleoside [cytosol] + Pi [cytosol]
   Genes: NT5C

22. (No6)
   9.6117e-07 prot_P21589 [extracellular] + pmet_HMR_4264 [cytosol] → nicotinamide ribonucleoside [cytosol] + Pi [cytosol]
   Genes: NT5E

23. (No7)
   9.6117e-07 prot_Q969T7 [extracellular] + pmet_HMR_4264 [cytosol] → nicotinamide ribonucleoside [cytosol] + Pi [cytosol]
   Genes: NT5C3B

24. (No8)
   9.6117e-07 prot_Q96P26 [extracellular] + pmet_HMR_4264 [cytosol] → nicotinamide ribonucleoside [cytosol] + Pi [cytosol]
   Genes: NT5C1B

25. (No9)
   2.8607e-07 prot_Q9NPB1 [extracellular] + pmet_HMR_4264 [cytosol] → nicotinamide ribonucleoside [cytosol] + Pi [cytosol]
   Genes: NT5M

26. (No2)
   0.0001634 prot_Q9NWW6 [extracellular] + pmet_HMR_4265 [cytosol] → ADP [cytosol] + H+ [cytosol] + nicotinamide D-ribonucleotide [cytosol]
   Genes: NMRK1

27. (No1)
   2 H+ [cytosol] + PRPP [cytosol] + quinolinate [cytosol] + 0.0010893 prot_Q15274 [extracellular] → CO2 [cytosol] + nicotinate ribonucleotide [cytosol] + PPi [cytosol]
   Genes: QPRT

28. (arm)
   H2O + nicotinate ribonucleotide → pmet_HMR_4252  (cytosol)
   Genes: ACP3 or NT5C2 or NT5C1A or NT5C3A or NT5C or NT5E or NT5C3B or RBAK or NT5C1B or NT5M

29. (No1)
   9.6117e-07 prot_P15309 [extracellular] + pmet_HMR_4252 [cytosol] → nicotinate D-ribonucleoside [cytosol] + Pi [cytosol]
   Genes: ACP3

30. (arm)
   ATP + nicotinate D-ribonucleoside → pmet_HMR_4253  (cytosol)
   Genes: NMRK2 or NMRK1

31. (No1)
   pmet_HMR_4253 [cytosol] + 0.0001634 prot_Q9NPI5 [extracellular] → ADP [cytosol] + H+ [cytosol] + nicotinate ribonucleotide [cytosol]
   Genes: NMRK2

32. (arm)
   ATP + H+ + nicotinate ribonucleotide → pmet_HMR_4257  (cytosol)
   Genes: NMNAT2 or NMNAT3 or NMNAT1

33. (No1)
   pmet_HMR_4257 [cytosol] + 5.1536e-06 prot_Q9BZQ4 [extracellular] → deamido-NAD [cytosol] + PPi [cytosol]
   Genes: NMNAT2

34. (arm)
   deamido-NAD + H2O → pmet_HMR_4255  (cytosol)
   Genes: NUDT12 or ENPP3 or ENPP1

35. (No1)
   pmet_HMR_4255 [cytosol] + 0.23742 prot_Q9BQG2 [extracellular] → AMP [cytosol] + 2 H+ [cytosol] + nicotinate ribonucleotide [cytosol]
   Genes: NUDT12

36. (reversible) (No1)
   nicotinate ribonucleotide [cytosol] + PPi [cytosol] + 0.0007716 prot_Q6XQN6 [extracellular] → H+ [cytosol] + nicotinate [cytosol] + PRPP [cytosol]
   Genes: NAPRT

37. (No1)
   H+ [cytosol] + nicotinate [cytosol] + PRPP [cytosol] + 0.0011111 prot_Q6XQN6 [extracellular] → nicotinate ribonucleotide [cytosol] + PPi [cytosol]
   Genes: NAPRT

38. (No2)
   4.2735e-07 prot_O14638 [extracellular] + pmet_HMR_4255 [cytosol] → AMP [cytosol] + 2 H+ [cytosol] + nicotinate ribonucleotide [cytosol]
   Genes: ENPP3

39. (No3)
   4.2735e-07 prot_P22413 [extracellular] + pmet_HMR_4255 [cytosol] → AMP [cytosol] + 2 H+ [cytosol] + nicotinate ribonucleotide [cytosol]
   Genes: ENPP1

40. (No1)
   ATP [cytosol] + deamido-NAD [cytosol] + glutamine [cytosol] + H2O [cytosol] + 9.5785e-05 prot_Q6IA69 [extracellular] → AMP [cytosol] + glutamate [cytosol] + H+ [cytosol] + NAD+ [cytosol] + PPi [cytosol]
   Genes: NADSYN1

41. (No1)
   ATP [cytosol] + deamido-NAD [cytosol] + NH3 [cytosol] + 9.5785e-05 prot_Q6IA69 [extracellular] → AMP [cytosol] + NAD+ [cytosol] + PPi [cytosol]
   Genes: NADSYN1

42. (reversible) (arm)
   deamido-NAD + PPi → pmet_HMR_4257_REV  (cytosol)
   Genes: NMNAT2 or NMNAT3 or NMNAT1

43. (reversible) (No1)
   5.1536e-06 prot_Q9BZQ4 [extracellular] + pmet_HMR_4257_REV [cytosol] → ATP [cytosol] + H+ [cytosol] + nicotinate ribonucleotide [cytosol]
   Genes: NMNAT2

44. (reversible) (No2)
   5.1536e-06 prot_Q96T66 [extracellular] + pmet_HMR_4257_REV [cytosol] → ATP [cytosol] + H+ [cytosol] + nicotinate ribonucleotide [cytosol]
   Genes: NMNAT3

45. (reversible) (No3)
   5.1536e-06 prot_Q9HAN9 [extracellular] + pmet_HMR_4257_REV [cytosol] → ATP [cytosol] + H+ [cytosol] + nicotinate ribonucleotide [cytosol]
   Genes: NMNAT1

46. (No2)
   pmet_HMR_4257 [cytosol] + 5.1536e-06 prot_Q96T66 [extracellular] → deamido-NAD [cytosol] + PPi [cytosol]
   Genes: NMNAT3

47. (No3)
   pmet_HMR_4257 [cytosol] + 5.1536e-06 prot_Q9HAN9 [extracellular] → deamido-NAD [cytosol] + PPi [cytosol]
   Genes: NMNAT1

48. (No2)
   pmet_HMR_4253 [cytosol] + 0.0001634 prot_Q9NWW6 [extracellular] → ADP [cytosol] + H+ [cytosol] + nicotinate ribonucleotide [cytosol]
   Genes: NMRK1

49. (No1)
   nicotinate D-ribonucleoside [cytosol] + Pi [cytosol] + 2.5253e-06 prot_P00491 [extracellular] → H+ [cytosol] + nicotinate [cytosol] + ribose-1-phosphate [cytosol]
   Genes: PNP

50. (No2)
   9.6117e-07 prot_P49902 [extracellular] + pmet_HMR_4252 [cytosol] → nicotinate D-ribonucleoside [cytosol] + Pi [cytosol]
   Genes: NT5C2

51. (No3)
   9.6117e-07 prot_Q9BXI3 [extracellular] + pmet_HMR_4252 [cytosol] → nicotinate D-ribonucleoside [cytosol] + Pi [cytosol]
   Genes: NT5C1A

52. (No4)
   9.6117e-07 prot_Q9H0P0 [extracellular] + pmet_HMR_4252 [cytosol] → nicotinate D-ribonucleoside [cytosol] + Pi [cytosol]
   Genes: NT5C3A

53. (No5)
   2.8607e-07 prot_Q8TCD5 [extracellular] + pmet_HMR_4252 [cytosol] → nicotinate D-ribonucleoside [cytosol] + Pi [cytosol]
   Genes: NT5C

54. (No6)
   9.6117e-07 prot_P21589 [extracellular] + pmet_HMR_4252 [cytosol] → nicotinate D-ribonucleoside [cytosol] + Pi [cytosol]
   Genes: NT5E

55. (No7)
   9.6117e-07 prot_Q969T7 [extracellular] + pmet_HMR_4252 [cytosol] → nicotinate D-ribonucleoside [cytosol] + Pi [cytosol]
   Genes: NT5C3B

56. (No8)
   2.8607e-07 prot_Q9NYW8 [extracellular] + pmet_HMR_4252 [cytosol] → nicotinate D-ribonucleoside [cytosol] + Pi [cytosol]
   Genes: RBAK

57. (No9)
   9.6117e-07 prot_Q96P26 [extracellular] + pmet_HMR_4252 [cytosol] → nicotinate D-ribonucleoside [cytosol] + Pi [cytosol]
   Genes: NT5C1B

58. (No10)
   2.8607e-07 prot_Q9NPB1 [extracellular] + pmet_HMR_4252 [cytosol] → nicotinate D-ribonucleoside [cytosol] + Pi [cytosol]
   Genes: NT5M

59. (arm)
   ATP + H+ + nicotinamide D-ribonucleotide → pmet_HMR_4267  (mitochondria)
   Genes: NMNAT2 or NMNAT3 or NMNAT1

60. (No1)
   5.1536e-06 prot_Q9BZQ4 [extracellular] + pmet_HMR_4267 [mitochondria] → NAD+ [mitochondria] + PPi [mitochondria]
   Genes: NMNAT2

61. (No2)
   5.1536e-06 prot_Q96T66 [extracellular] + pmet_HMR_4267 [mitochondria] → NAD+ [mitochondria] + PPi [mitochondria]
   Genes: NMNAT3

62. (No3)
   5.1536e-06 prot_Q9HAN9 [extracellular] + pmet_HMR_4267 [mitochondria] → NAD+ [mitochondria] + PPi [mitochondria]
   Genes: NMNAT1

63. (arm)
   ATP + NAD+ → pmet_HMR_4269  (cytosol)
   Genes: NADK or NADK2

64. (No1)
   pmet_HMR_4269 [cytosol] + 0.00010365 prot_O95544 [extracellular] → ADP [cytosol] + H+ [cytosol] + NADP+ [cytosol]
   Genes: NADK

65. (No2)
   pmet_HMR_4269 [cytosol] + 0.00010365 prot_Q4G0N4 [extracellular] → ADP [cytosol] + H+ [cytosol] + NADP+ [cytosol]
   Genes: NADK2

66. (arm)
   H2O + NADP+ → pmet_HMR_4270  (cytosol)
   Genes: ACP3 or ACP5 or ACP4 or ACP1 or PXYLP1 or ACP6 or ACP7

67. (No1)
   9.6117e-07 prot_P15309 [extracellular] + pmet_HMR_4270 [cytosol] → NAD+ [cytosol] + Pi [cytosol]
   Genes: ACP3

68. (No2)
   pmet_HMR_4270 [cytosol] + 1.1574e-06 prot_P13686 [extracellular] → NAD+ [cytosol] + Pi [cytosol]
   Genes: ACP5

69. (No3)
   pmet_HMR_4270 [cytosol] + 1.1574e-06 prot_Q9BZG2 [extracellular] → NAD+ [cytosol] + Pi [cytosol]
   Genes: ACP4

70. (No4)
   1.0767e-06 prot_P24666 [extracellular] + pmet_HMR_4270 [cytosol] → NAD+ [cytosol] + Pi [cytosol]
   Genes: ACP1

71. (No5)
   pmet_HMR_4270 [cytosol] + 6.0386e-06 prot_Q8TE99 [extracellular] → NAD+ [cytosol] + Pi [cytosol]
   Genes: PXYLP1

72. (No6)
   pmet_HMR_4270 [cytosol] + 1.1574e-06 prot_Q9NPH0 [extracellular] → NAD+ [cytosol] + Pi [cytosol]
   Genes: ACP6

73. (No7)
   pmet_HMR_4270 [cytosol] + 1.1574e-06 prot_Q6ZNF0 [extracellular] → NAD+ [cytosol] + Pi [cytosol]
   Genes: ACP7

74. (arm)
   H2O + NAD+ → pmet_HMR_7142  (extracellular)
   Genes: CD38 or BST1

75. (No1)
   pmet_HMR_7142 + 4.7975e-06 prot_P28907 → ADP-ribose + H+ + nicotinamide  (extracellular)
   Genes: CD38

76. (No2)
   pmet_HMR_7142 + 4.7975e-06 prot_Q10588 → ADP-ribose + H+ + nicotinamide  (extracellular)
   Genes: BST1

77. (arm)
   H2O + NAD+ → pmet_HMR_7143  (cytosol)
   Genes: CD38 or BST1

78. (No1)
   4.7975e-06 prot_P28907 [extracellular] + pmet_HMR_7143 [cytosol] → ADP-ribose [cytosol] + H+ [cytosol] + nicotinamide [cytosol]
   Genes: CD38

79. (No2)
   4.7975e-06 prot_Q10588 [extracellular] + pmet_HMR_7143 [cytosol] → ADP-ribose [cytosol] + H+ [cytosol] + nicotinamide [cytosol]
   Genes: BST1

80. (arm)
   L-arginine + NAD+ → pmet_HMR_7623  (cytosol)
   Genes: SIRT6 or ART4 or ART1 or ART3 or ART5

81. (No1)
   1.6614e-07 prot_Q8N6T7 [extracellular] + pmet_HMR_7623 [cytosol] → omega-N-(ADP-D-ribosyl)-L-arginine [cytosol] + H+ [cytosol] + nicotinamide [cytosol]
   Genes: SIRT6

82. (No2)
   pmet_HMR_7623 [cytosol] + 2.6205e-05 prot_Q93070 [extracellular] → omega-N-(ADP-D-ribosyl)-L-arginine [cytosol] + H+ [cytosol] + nicotinamide [cytosol]
   Genes: ART4

83. (No3)
   pmet_HMR_7623 [cytosol] + 2.6205e-05 prot_P52961 [extracellular] → omega-N-(ADP-D-ribosyl)-L-arginine [cytosol] + H+ [cytosol] + nicotinamide [cytosol]
   Genes: ART1

84. (No4)
   pmet_HMR_7623 [cytosol] + 2.6205e-05 prot_Q13508 [extracellular] → omega-N-(ADP-D-ribosyl)-L-arginine [cytosol] + H+ [cytosol] + nicotinamide [cytosol]
   Genes: ART3

85. (No5)
   pmet_HMR_7623 [cytosol] + 2.6205e-05 prot_Q96L15 [extracellular] → omega-N-(ADP-D-ribosyl)-L-arginine [cytosol] + H+ [cytosol] + nicotinamide [cytosol]
   Genes: ART5

86. (arm)
   L-arginine + H2O + NAD+ → pmet_HMR_7625  (cytosol)
   Genes: SIRT6 or ART4 or ART1 or ART3 or ART5

87. (No1)
   1.6614e-07 prot_Q8N6T7 [extracellular] + pmet_HMR_7625 [cytosol] → N(omega)-(ADP-D-ribosyl)-L-arginine [cytosol] + nicotinamide [cytosol]
   Genes: SIRT6

88. (No2)
   2.6205e-05 prot_Q93070 [extracellular] + pmet_HMR_7625 [cytosol] → N(omega)-(ADP-D-ribosyl)-L-arginine [cytosol] + nicotinamide [cytosol]
   Genes: ART4

89. (No3)
   2.6205e-05 prot_P52961 [extracellular] + pmet_HMR_7625 [cytosol] → N(omega)-(ADP-D-ribosyl)-L-arginine [cytosol] + nicotinamide [cytosol]
   Genes: ART1

90. (No4)
   2.6205e-05 prot_Q13508 [extracellular] + pmet_HMR_7625 [cytosol] → N(omega)-(ADP-D-ribosyl)-L-arginine [cytosol] + nicotinamide [cytosol]
   Genes: ART3

91. (No5)
   2.6205e-05 prot_Q96L15 [extracellular] + pmet_HMR_7625 [cytosol] → N(omega)-(ADP-D-ribosyl)-L-arginine [cytosol] + nicotinamide [cytosol]
   Genes: ART5

92. (arm)
   H2O + NADP+ → pmet_HMR_7627  (cytosol)
   Genes: CD38 or BST1

93. (No1)
   0.00016797 prot_P28907 [extracellular] + pmet_HMR_7627 [cytosol] → ADP-ribose-2-phosphate [cytosol] + H+ [cytosol] + nicotinamide [cytosol]
   Genes: CD38

94. (No2)
   0.00016797 prot_Q10588 [extracellular] + pmet_HMR_7627 [cytosol] → ADP-ribose-2-phosphate [cytosol] + H+ [cytosol] + nicotinamide [cytosol]
   Genes: BST1

95. (arm)
   H2O + NADP+ → pmet_HMR_8788  (extracellular)
   Genes: CD38 or BST1

96. (No1)
   0.00016797 prot_P28907 + pmet_HMR_8788 → ADP-ribose-2-phosphate + H+ + nicotinamide  (extracellular)
   Genes: CD38

97. (No2)
   0.00016797 prot_Q10588 + pmet_HMR_8788 → ADP-ribose-2-phosphate + H+ + nicotinamide  (extracellular)
   Genes: BST1

98. (No1)
   ATP [nucleus] + H+ [nucleus] + nicotinamide D-ribonucleotide [nucleus] + 5.1536e-06 prot_Q9HAN9 [extracellular] → NAD+ [nucleus] + PPi [nucleus]
   Genes: NMNAT1

99. (arm)
   2 ferricytochrome B5 + H+ + NADH → pmet_HMR_3992  (cytosol)
   Genes: CYB5R4 or CYB5R3 or CYB5R1 or CYB5R2 or CYB5R5

100. (No1)
   pmet_HMR_3992 [cytosol] + 9.2593e-07 prot_Q7L1T6 [extracellular] → 2 ferrocytochrome B5 [cytosol] + NAD+ [cytosol]
   Genes: CYB5R4

101. (reversible) (arm)
   2 ferrocytochrome B5 + NAD+ → pmet_HMR_3992_REV  (cytosol)
   Genes: CYB5R4 or CYB5R3 or CYB5R1 or CYB5R2 or CYB5R5

102. (reversible) (No1)
   9.2593e-07 prot_Q7L1T6 [extracellular] + pmet_HMR_3992_REV [cytosol] → 2 ferricytochrome B5 [cytosol] + H+ [cytosol] + NADH [cytosol]
   Genes: CYB5R4

103. (reversible) (No2)
   9.2593e-07 prot_P00387 [extracellular] + pmet_HMR_3992_REV [cytosol] → 2 ferricytochrome B5 [cytosol] + H+ [cytosol] + NADH [cytosol]
   Genes: CYB5R3

104. (reversible) (No3)
   9.2593e-07 prot_Q9UHQ9 [extracellular] + pmet_HMR_3992_REV [cytosol] → 2 ferricytochrome B5 [cytosol] + H+ [cytosol] + NADH [cytosol]
   Genes: CYB5R1

105. (reversible) (No4)
   9.2593e-07 prot_Q6BCY4 [extracellular] + pmet_HMR_3992_REV [cytosol] → 2 ferricytochrome B5 [cytosol] + H+ [cytosol] + NADH [cytosol]
   Genes: CYB5R2

106. (reversible) (No5)
   9.2593e-07 prot_Q6IPT4 [extracellular] + pmet_HMR_3992_REV [cytosol] → 2 ferricytochrome B5 [cytosol] + H+ [cytosol] + NADH [cytosol]
   Genes: CYB5R5

107. (No2)
   pmet_HMR_3992 [cytosol] + 9.2593e-07 prot_P00387 [extracellular] → 2 ferrocytochrome B5 [cytosol] + NAD+ [cytosol]
   Genes: CYB5R3

108. (No3)
   pmet_HMR_3992 [cytosol] + 9.2593e-07 prot_Q9UHQ9 [extracellular] → 2 ferrocytochrome B5 [cytosol] + NAD+ [cytosol]
   Genes: CYB5R1

109. (No4)
   pmet_HMR_3992 [cytosol] + 9.2593e-07 prot_Q6BCY4 [extracellular] → 2 ferrocytochrome B5 [cytosol] + NAD+ [cytosol]
   Genes: CYB5R2

110. (No5)
   pmet_HMR_3992 [cytosol] + 9.2593e-07 prot_Q6IPT4 [extracellular] → 2 ferrocytochrome B5 [cytosol] + NAD+ [cytosol]
   Genes: CYB5R5

111. (No1)
   ATP [nucleus] + H+ [nucleus] + nicotinate ribonucleotide [nucleus] + 5.1536e-06 prot_Q9HAN9 [extracellular] → deamido-NAD [nucleus] + PPi [nucleus]
   Genes: NMNAT1

112. (No1)
   ATP [nucleus] + deamido-NAD [nucleus] + NH3 [nucleus] + 9.5785e-05 prot_Q6IA69 [extracellular] → AMP [nucleus] + NAD+ [nucleus] + PPi [nucleus]
   Genes: NADSYN1

113. (reversible) (No1)
   deamido-NAD [nucleus] + PPi [nucleus] + 5.1536e-06 prot_Q9HAN9 [extracellular] → ATP [nucleus] + H+ [nucleus] + nicotinate ribonucleotide [nucleus]
   Genes: NMNAT1

Genes: IDH1, IDH2, CYB5R4, CYB5R3, CYB5R1, CYB5R2, CYB5R5, HAAO, QPRT, ACP3, NT5C2, NT5C1A, NT5C3A, NT5C, NT5E, NT5C3B, RBAK, NT5C1B, NT5M, NMRK2, NMRK1, NAPRT, NUDT12, ENPP3, ENPP1, NMNAT2, NMNAT3, NMNAT1, NADSYN1, NAMPT, NADK, NADK2, ACP5, ACP4, ACP1, PXYLP1, ACP6, ACP7, PNP, CD38, BST1, SIRT6, ART4, ART1, ART3, ART5, NNMT